Folate metabolism in Mitsuokella jalaludinii DSM 13811
Subsystem of AGORA2 Mitsuokella jalaludinii DSM 13811, a genome-scale metabolic model of Mitsuokella jalaludinii DSM 13811, version 2.01. It holds 22 reactions and 13 genes.
Reactions are grouped by the subsystem they have in other AGORA2 strains.

- chorismate + L-glutamine => 4-amino-4-deoxychorismate + L-glutamate in the cytoplasm. 4-amino-4-deoxychorismate synthase (EC 2.6.1.85), encoded by g.241944.CDS.1167.
- ATP + Dihydropteroate + L-glutamate => ADP + 7,8-Dihydrofolate + proton + hydrogenphosphate in the cytoplasm. dihydrofolate synthase (EC 6.3.2.12), encoded by g.241944.CDS.177 and g.241944.CDS.177.
- 7,8-Dihydrofolate + Nicotinamide adenine dinucleotide phosphate <=> Folate + Nicotinamide adenine dinucleotide phosphate - reduced in the cytoplasm. dihydrofolate reductase (EC 1.5.1.3), encoded by g.241944.CDS.2076.
- 7,8-Dihydrofolate + proton + Nicotinamide adenine dinucleotide phosphate - reduced <=> Nicotinamide adenine dinucleotide phosphate + 5,6,7,8-Tetrahydrofolate in the cytoplasm. Dihydrofolate Reductase (EC 1.5.1.3), encoded by g.241944.CDS.2076.
- ATP + L-glutamate + 5,6,7,8-Tetrahydrofolate => ADP + proton + hydrogenphosphate + Tetrahydrofolyl-[Glu](2) in the cytoplasm. TetrahydrofolateL-glutamate gamma-ligase (ADP-forming) (EC 6.3.2.17), encoded by g.241944.CDS.177 and g.241944.CDS.177.
- ATP + Formate + 5,6,7,8-Tetrahydrofolate => 10-Formyltetrahydrofolate + ADP + hydrogenphosphate in the cytoplasm. Formate-Tetrahydrofolate Ligase (EC 6.3.2.17), encoded by g.241944.CDS.322.
- 10-Formyltetrahydrofolate + ATP + 4 L-glutamate => 10-formyltetrahydrofolate-[Glu](5) + ADP + 3 Water + proton + hydrogenphosphate in the cytoplasm. Folylpolyglutamate Synthetase (10Fthf) (EC 6.3.2.17), encoded by g.241944.CDS.177 and g.241944.CDS.177.
- Water + 5,10-Methenyltetrahydrofolate <=> 10-Formyltetrahydrofolate + proton in the cytoplasm. Methenyltetrahydrofolate Cyclohydrolase (EC 3.5.4.9), encoded by g.241944.CDS.322 or (g.241944.CDS.725 and g.241944.CDS.725).
- 5-Formiminotetrahydrofolate + L-glutamate <=> N-Formimidoyl-L-glutamate + proton + 5,6,7,8-Tetrahydrofolate in the cytoplasm. Glutamate formiminotransferase (EC 2.1.2.5) @ Glutamate formyltransferase, encoded by g.241944.CDS.1522.
- Glycine + Nicotinamide adenine dinucleotide + 5,6,7,8-Tetrahydrofolate => Carbon dioxide + 5,10-Methylenetetrahydrofolate + Nicotinamide adenine dinucleotide - reduced + Ammonium in the cytoplasm. Glycine Cleavage System (EC 2.1.2.10), encoded by g.241944.CDS.1237.
- 5,10-Methylenetetrahydrofolate + Nicotinamide adenine dinucleotide phosphate <=> 5,10-Methenyltetrahydrofolate + Nicotinamide adenine dinucleotide phosphate - reduced in the cytoplasm. Methylenetetrahydrofolate Dehydrogenase (NADP) (EC 1.5.1.5), encoded by g.241944.CDS.725 and g.241944.CDS.725.
- 5-formyltetrahydrofolate(2-) + proton <=> Water + 5,10-Methenyltetrahydrofolate in the cytoplasm. aminomethyltransferase, encoded by g.241944.CDS.1237.
- meso-2,6-Diaminoheptanedioate + Water + Nicotinamide adenine dinucleotide phosphate <=> proton + L-2-Amino-6-oxopimelate + Nicotinamide adenine dinucleotide phosphate - reduced + Ammonium in the cytoplasm. Meso-diaminopimelate D-dehydrogenase (EC 1.4.1.16), encoded by g.241944.CDS.178.
- Dihydroneopterin => 2-Amino-4-hydroxy-6-hydroxymethyl-7,8-dihydropteridine + glycolaldehyde in the cytoplasm. dihydroneopterin aldolase (EC 4.1.2.25), encoded by g.241944.CDS.2056.
- 2-Amino-4-hydroxy-6-hydroxymethyl-7,8-dihydropteridine + 4-Aminobenzoate => Dihydropteroate + Water in the cytoplasm. dihydropteroate synthase (EC 2.5.1.15), encoded by g.241944.CDS.2144.
- 2-Amino-4-hydroxy-6-hydroxymethyl-7,8-dihydropteridine + ATP => 2-Amino-4-hydroxy-6-hydroxymethyl-7,8-dihydropteridine diphosphate + AMP + proton in the cytoplasm. 2-amino-4-hydroxy-6-hydroxymethyldihydropteridine diphosphokinase (EC 2.7.6.3), encoded by g.241944.CDS.2076.
- 2-Amino-4-hydroxy-6-hydroxymethyl-7,8-dihydropteridine diphosphate + 4-Aminobenzoate => Dihydropteroate + Diphosphate in the cytoplasm. dihydropteroate synthase (EC 2.5.1.15), encoded by g.241944.CDS.2144.
- 5-formyltetrahydrofolate(2-) + ATP => ADP + 5,10-Methenyltetrahydrofolate + hydrogenphosphate in the cytoplasm. 5-Formethyltetrahydrofolate Cyclo-Ligase (EC 6.3.3.2), encoded by g.241944.CDS.503.
- GTP + Water => Formamidopyrimidine nucleoside triphosphate in the cytoplasm. GTP 7, 8-8, 9-Dihydrolase (EC 3.5.4.16), encoded by g.241944.CDS.1986 or g.241944.CDS.1756.
- Formamidopyrimidine nucleoside triphosphate + Water => 2,5-Diaminopyrimidine nucleoside triphosphate + Formate + proton in the cytoplasm. Formamidopyrimidine Nucleoside Triphosphate 7, 8-8, 9-Dihydrolase (EC 3.5.4.16), encoded by g.241944.CDS.1986 or g.241944.CDS.1756.
- 2,5-Diaminopyrimidine nucleoside triphosphate => 2,5-Diamino-6-(5-triphosphoryl-3,4-trihydroxy-2-oxopentyl)- amino-4-oxopyrimidine in the cytoplasm. GTP 7, 8-8, 9-Dihydrolase (EC 3.5.4.16), encoded by g.241944.CDS.1986 or g.241944.CDS.1756.
- 7,8-dihydroneopterin 3-triphosphate(4-) + Water => 2,5-Diamino-6-(5-triphosphoryl-3,4-trihydroxy-2-oxopentyl)- amino-4-oxopyrimidine in the cytoplasm. 2-Amino-4-Hydroxy-6- (Erythro-1, 2, 3-Trihydroxypropyl) Dihydropteridine Triphosphate 7, 8-8, 9-Dihydrolase (EC 3.5.4.16), encoded by g.241944.CDS.1986 or g.241944.CDS.1756.